# Metabolic pathways - Maioricimonas rarisocia (part 5 of 7)
KEGG pathway mri01100
Organism: Maioricimonas rarisocia (Prokaryotes > Bacteria > Planctomycetota > Maioricimonas)
Projected from a reference pathway through KEGG orthologs, so not all of it need apply to this organism.

[Further reactions]
- 4-Hydroxy-3-polyprenylbenzoate <=> 2-Polyprenylphenol. 2-Polyprenylphenol + CO2 <=> 4-Hydroxy-3-polyprenylbenzoate (R04985, EC 4.1.1.98). Catalysed by 4-hydroxy-3-polyprenylbenzoate decarboxylase: Mal4_15410; flavin prenyltransferase: Mal4_30390.
- 2-Methoxy-6-all-trans-polyprenyl-1,4-benzoquinol <=> 5-Methoxy-2-methyl-3-(all-trans-polyprenyl)benzene-1,4-diol. S-Adenosyl-L-methionine + 2-Methoxy-6-all-trans-polyprenyl-1,4-benzoquinol <=> S-Adenosyl-L-homocysteine + 5-Methoxy-2-methyl-3-(all-trans-polyprenyl)benzene-1,4-diol (R09737, EC 2.1.1.201). Catalysed by demethylmenaquinone methyltransferase / 2-methoxy-6-polyprenyl-1,4-benzoquinol methylase: ubiE_2.
- Xylitol <=> D-Xylulose. Xylitol + NAD+ <=> D-Xylulose + NADH + H+ (R01896, EC 1.1.1.14). Catalysed by L-iditol 2-dehydrogenase: gutB (Mal4_17050).
- D-Xylulose <=> D-Xylulose 5-phosphate. ATP + D-Xylulose <=> ADP + D-Xylulose 5-phosphate (R01639, EC 2.7.1.17). Catalysed by xylulokinase: xylB (Mal4_30400).
- Cob(II)yrinate a,c diamide <=> Adenosyl cobyrinate a,c diamide. 2 ATP + 2 Cob(II)yrinate a,c diamide + [Reduced NADPH---hemoprotein reductase] <=> 2 Triphosphate + 2 Adenosyl cobyrinate a,c diamide + [Oxidized NADPH---hemoprotein reductase] (R12184, EC 2.5.1.17). Catalysed by cob(I)alamin adenosyltransferase: Mal4_50760.
- trans-Cinnamate <=> cis-3-(3-Carboxyethenyl)-3,5-cyclohexadiene-1,2-diol. trans-Cinnamate + Oxygen + NADH + H+ <=> cis-3-(3-Carboxyethenyl)-3,5-cyclohexadiene-1,2-diol + NAD+ (R06783, EC 1.14.12.19). Catalysed by 3-phenylpropionate/trans-cinnamate dioxygenase ferredoxin component: carAc (Mal4_57860).
- (GlcA)2 (GlcN)1 (GlcNAc)1 (LIdoA)1 (S)4 <=> (GlcA)2 (GlcN)1 (GlcNAc)1 (LIdoA)1 (S)3. G13034 + H2O <=> G13035 + Sulfate (R07812, EC 3.1.6.13). Catalysed by iduronate 2-sulfatase: betC_2 (Mal4_02780), Mal4_02830, betC_3 (Mal4_11450), Mal4_23560, betC_10 (Mal4_25490), Mal4_25920, Mal4_38510, betC_16 (Mal4_38980), betC_18 (Mal4_43080), Mal4_52730.
- (GlcA)2 (GlcN)1 (GlcNAc)1 (S)3 <=> (GlcA)2 (GlcN)1 (GlcNAc)1 (S)2. G13036 + H2O <=> G13037 + Sulfate (R07814, EC 3.10.1.1). Catalysed by N-sulfoglucosamine sulfohydrolase: Mal4_12070, Mal4_12150, betC_4 (Mal4_12840), betC_5 (Mal4_14250), Mal4_23570, betC_14 (Mal4_30750), atsA_45 (Mal4_34910), betC_19 (Mal4_46290), atsA_64 (Mal4_57020).
- Tetracycline <=> Chlortetracycline. Tetracycline + FADH2 + Cl- + Oxygen + H+ <=> Chlortetracycline + FAD + 2 H2O (R11478, EC 1.14.19.49). Catalysed by tetracycline 7-halogenase / FADH2 O2-dependent halogenase: Mal4_16350.
- Phenylacetic acid <=> Phenylacetyl-CoA. ATP + Phenylacetic acid + CoA <=> AMP + Diphosphate + Phenylacetyl-CoA (R02539, EC 6.2.1.30). Catalysed by phenylacetate-CoA ligase: Mal4_22550.
- 5-Carboxy-2-pentenoyl-CoA <=> (3S)-3-Hydroxyadipyl-CoA. 5-Carboxy-2-pentenoyl-CoA + H2O <=> (3S)-3-Hydroxyadipyl-CoA (R06942, EC 4.2.1.17). Catalysed by 3-hydroxyacyl-CoA dehydrogenase / enoyl-CoA hydratase / 3-hydroxybutyryl-CoA epimerase: fadJ.
- (3S)-3-Hydroxyadipyl-CoA <=> 3-Oxoadipyl-CoA. (3S)-3-Hydroxyadipyl-CoA + NAD+ <=> 3-Oxoadipyl-CoA + NADH + H+ (R06941, EC 1.1.1.35). Catalysed by 3-hydroxyacyl-CoA dehydrogenase / enoyl-CoA hydratase / 3-hydroxybutyryl-CoA epimerase: fadJ.
- 3-Oxoadipyl-CoA <=> Succinyl-CoA. Succinyl-CoA + Acetyl-CoA <=> CoA + 3-Oxoadipyl-CoA (R00829, EC 2.3.1.16). Catalysed by acetyl-CoA acyltransferase: fadA.
- L-Formylkynurenine <=> L-Kynurenine. L-Formylkynurenine + H2O <=> Formate + L-Kynurenine (R01959, EC 3.5.1.9). Catalysed by arylformamidase: Mal4_04450, nlhH_6 (Mal4_37460); arylformamidase: kynB_1 (Mal4_38890).
- L-Leucine <=> 4-Methyl-2-oxopentanoate. L-Leucine + 2-Oxoglutarate <=> 4-Methyl-2-oxopentanoate + L-Glutamate (R01090, EC 2.6.1.42). Catalysed by branched-chain amino acid aminotransferase: ilvE_1.
- Isopenicillin N <=> Penicillin N (R04147, EC 5.1.1.17). Catalysed by isopenicillin-N epimerase: cefD (Mal4_46350).
- Oxaloacetate <=> L-Aspartate. L-Aspartate + 2-Oxoglutarate <=> Oxaloacetate + L-Glutamate (R00355, EC 2.6.1.1). Catalysed by aspartate aminotransferase: Mal4_50550.
- CO2 <=> Formylmethanofuran. Formylmethanofuran + 2 Oxidized ferredoxin + H2O <=> Methanofuran + 2 Reduced ferredoxin + CO2 + 2 H+ (R03015, EC 1.2.7.12). Catalysed by formylmethanofuran dehydrogenase subunit A: fhcA (Mal4_34320); formylmethanofuran dehydrogenase subunit B: fdhF_2 (Mal4_35820), nasA (Mal4_58140); formylmethanofuran dehydrogenase subunit C: fhcC (Mal4_34120); formylmethanofuran dehydrogenase subunit D: Mal4_07870.
- Formylmethanofuran <=> 5-Formyl-5,6,7,8-tetrahydromethanopterin. Formylmethanofuran + 5,6,7,8-Tetrahydromethanopterin <=> Methanofuran + 5-Formyl-5,6,7,8-tetrahydromethanopterin (R03390, EC 2.3.1.101). Catalysed by formylmethanofuran--tetrahydromethanopterin N-formyltransferase: fhcD_1 (Mal4_35610), fhcD_2 (Mal4_53660).
- 5-Formyl-5,6,7,8-tetrahydromethanopterin <=> 5,10-Methenyltetrahydromethanopterin. 5,10-Methenyltetrahydromethanopterin + H2O <=> 5-Formyl-5,6,7,8-tetrahydromethanopterin + H+ (R03464, EC 3.5.4.27). Catalysed by methenyltetrahydromethanopterin cyclohydrolase: mch (Mal4_29800).
- N-Acetyl-L-citrulline <=> L-Citrulline. N-Acetyl-L-citrulline + H2O <=> Acetate + L-Citrulline (R09107, EC 3.5.1.16). Catalysed by acetylornithine deacetylase: argE_1.
- Anthraniloyl-CoA <=> 2-Methylquinolin-4-ol. Anthraniloyl-CoA + 2 Malonyl-CoA <=> 2-Methylquinolin-4-ol + 3 CO2 + 3 CoA (R12049, EC 2.3.1.-). Catalysed by acyl carrier protein: acpP_1 (Mal4_09350), acpP_2 (Mal4_26180), acpP_3 (Mal4_40720).
- Indoleglycerol phosphate <=> Indole. Indoleglycerol phosphate <=> Indole + D-Glyceraldehyde 3-phosphate (R02340, EC 4.2.1.20). Catalysed by tryptophan synthase alpha chain: trpA; tryptophan synthase beta chain: trpB.
- Acetate <=> Acetyl-CoA. ATP + Acetate + CoA <=> AMP + Diphosphate + Acetyl-CoA (R00235, EC 6.2.1.1). Catalysed by acetyl-CoA synthetase: acsA (Mal4_15720).
- L-Gulonate <=> L-Gulono-1,4-lactone. L-Gulono-1,4-lactone + H2O <=> L-Gulonate (R02933, EC 3.1.1.17). Catalysed by gluconolactonase: gnl_1 (Mal4_07090), gnl_2 (Mal4_22660), gnl_3 (Mal4_22800), gnl_4 (Mal4_28690), gnl_5 (Mal4_29870), gnl_6 (Mal4_42480).
- 5,10-Methylenetetrahydrofolate <=> 5-Methyltetrahydrofolate. 5-Methyltetrahydrofolate + NAD+ <=> 5,10-Methylenetetrahydrofolate + NADH + H+ (R07168, EC 1.5.1.54). Catalysed by methylenetetrahydrofolate reductase (NADH): metF (Mal4_51140).
- 2-Oxo-3-hydroxy-4-phosphobutanoate <=> O-Phospho-4-hydroxy-L-threonine. O-Phospho-4-hydroxy-L-threonine + 2-Oxoglutarate <=> 2-Oxo-3-hydroxy-4-phosphobutanoate + L-Glutamate (R05085, EC 2.6.1.52). Catalysed by phosphoserine aminotransferase: serC.
- 3-Amino-2-oxopropyl phosphate <=> Pyridoxine phosphate. 3-Amino-2-oxopropyl phosphate + 1-Deoxy-D-xylulose 5-phosphate <=> Pyridoxine phosphate + Orthophosphate + 2 H2O (R05838, EC 2.6.99.2). Catalysed by pyridoxine 5-phosphate synthase: pdxJ (Mal4_26000).
- D-Galactonate <=> 2-Dehydro-3-deoxy-D-galactonate. D-Galactonate <=> 2-Dehydro-3-deoxy-D-galactonate + H2O (R03033, EC 4.2.1.6). Catalysed by galactonate dehydratase: dgoD_1 (Mal4_04030), dgoD_2 (Mal4_28540).
- Thiamin monophosphate <=> Thiamine. Thiamin monophosphate + H2O <=> Thiamine + Orthophosphate (R02135, EC 3.1.3.100). Catalysed by ribosome biogenesis GTPase / thiamine phosphate phosphatase: rsgA (Mal4_58030).
- 2-trans,6-trans-Farnesal <=> Farnesoic acid. 2-trans,6-trans-Farnesal + NAD+ + H2O <=> Farnesoic acid + NADH + H+ (R08146, EC 1.2.1.3). Catalysed by aldehyde dehydrogenase (NAD+): feaB, puuC, alkH.
- Starch <=> Maltodextrin. Starch + n H2O <=> (n+1) Maltodextrin (R11261, EC 3.2.1.68). Catalysed by isoamylase: glgX (Mal4_51310).
- (Gal)2 (GlcNAc)2 (S)3 <=> (Gal)2 (GlcNAc)2 (S)2. G01945 + H2O <=> G01977 + Sulfate (R07806, EC 3.1.6.4). Catalysed by N-acetylgalactosamine-6-sulfatase: atsA_4 (Mal4_02690), atsA_36 (Mal4_26260).
- S-Adenosyl-L-homocysteine <=> S-Ribosyl-L-homocysteine. S-Adenosyl-L-homocysteine + H2O <=> S-Ribosyl-L-homocysteine + Adenine (R00194, EC 3.2.2.9). Catalysed by adenosylhomocysteine nucleosidase: mtnN.
- 7,8-Dihydroneopterin 3'-triphosphate <=> 6-Pyruvoyltetrahydropterin. 7,8-Dihydroneopterin 3'-triphosphate <=> 6-Pyruvoyltetrahydropterin + Triphosphate (R04286, EC 4.2.3.12). Catalysed by 6-pyruvoyltetrahydropterin/6-carboxytetrahydropterin synthase: queD.
- (2R)-O-Phospho-3-sulfolactate <=> (2R)-3-Sulfolactate. (2R)-O-Phospho-3-sulfolactate + H2O <=> (2R)-3-Sulfolactate + Orthophosphate (R05789, EC 3.1.3.71). Catalysed by 2-phosphosulfolactate phosphatase: comB (Mal4_13840).
- (2R)-3-Sulfolactate <=> 3-Sulfopyruvate. (2R)-3-Sulfolactate + NAD+ <=> 3-Sulfopyruvate + NADH + H+ (R07136, EC 1.1.1.37). Catalysed by malate dehydrogenase: mdh.
- D-Glyceraldehyde <=> D-Glycerate. D-Glyceraldehyde + H2O + Oxidized ferredoxin <=> D-Glycerate + H+ + Reduced ferredoxin (R08571, EC 1.2.7.5). Catalysed by aldehyde:ferredoxin oxidoreductase: ydhV (Mal4_07880).
- L-Tyrosine <=> 3-(4-Hydroxyphenyl)pyruvate. L-Tyrosine + 2-Oxoglutarate <=> 3-(4-Hydroxyphenyl)pyruvate + L-Glutamate (R00734, EC 2.6.1.1, 2.6.1.9). Catalysed by aspartate aminotransferase: Mal4_50550; histidinol-phosphate aminotransferase: hisC.
- Propanoyl-CoA <=> Propenoyl-CoA. Electron-transferring flavoprotein + Propanoyl-CoA <=> Reduced electron-transferring flavoprotein + Propenoyl-CoA (R04432, EC 1.3.8.1). Catalysed by butyryl-CoA dehydrogenase: mmgC_2.
- O-Phospho-L-homoserine <=> L-Threonine. O-Phospho-L-homoserine + H2O <=> L-Threonine + Orthophosphate (R01466, EC 4.2.3.1). Catalysed by threonine synthase: thrC_1 (Mal4_05360), thrC_2 (Mal4_40790), thrC_3 (Mal4_58560).
- L-Xylulose 5-phosphate <=> L-Ribulose 5-phosphate. L-Ribulose 5-phosphate <=> L-Xylulose 5-phosphate (R03244, EC 5.1.3.22). Catalysed by L-ribulose-5-phosphate 3-epimerase: iolE_3 (Mal4_17880), Mal4_30450, Mal4_39580, ulaE (Mal4_40810), Mal4_41370, Mal4_43660, iolE_5 (Mal4_47460).
- (GalNAc)2 (GlcA)1 (LIdoA)1 (S)3 <=> (GalNAc)2 (GlcA)1 (LIdoA)1 (S)2. G13041 + H2O <=> G13042 + Sulfate (R07821, EC 3.1.6.13). Catalysed by iduronate 2-sulfatase: betC_2, Mal4_02830, betC_3, Mal4_23560, betC_10, Mal4_25920, Mal4_38510, betC_16, betC_18, Mal4_52730.
- D-Galacturonate <=> D-Tagaturonate (R01983, EC 5.3.1.12). Catalysed by glucuronate isomerase: uxaC.
- Sarcosine <=> Glycine. Sarcosine + H2O + Oxygen <=> Glycine + Formaldehyde + Hydrogen peroxide (R00610, EC 1.5.3.1). Catalysed by sarcosine oxidase: soxA (Mal4_18510).
- 3-Aminopropanal <=> beta-Alanine. 3-Aminopropanal + NAD+ + H2O <=> beta-Alanine + NADH + H+ (R00904, EC 1.2.1.3). Catalysed by aldehyde dehydrogenase (NAD+): feaB, puuC, alkH.
- 8-Amino-7-(carboxyamino)nonanoate <=> Dethiobiotin. 8-Amino-7-(carboxyamino)nonanoate + ATP <=> Dethiobiotin + ADP + Orthophosphate (R12934, EC 6.3.3.3). Catalysed by dethiobiotin synthetase: bioD1.
- L-Glutamate + L-Cysteine <=> gamma-L-Glutamyl-L-cysteine. ATP + L-Glutamate + L-Cysteine <=> ADP + Orthophosphate + gamma-L-Glutamyl-L-cysteine (R00894, EC 6.3.2.2). Catalysed by glutamate---cysteine ligase / carboxylate-amine ligase: ybdK_1 (Mal4_01460), ybdK_2 (Mal4_49520).
- L-Histidine <=> Hercynine. L-Histidine + 3 S-Adenosyl-L-methionine + H+ <=> Hercynine + 3 S-Adenosyl-L-homocysteine (R01169, EC 2.1.1.44). Catalysed by L-histidine Nalpha-methyltransferase: egtD (Mal4_46730).
- UDP-N-acetyl-alpha-D-glucosamine <=> UDP-N-acetyl-2-amino-2-deoxy-D-glucuronate. UDP-N-acetyl-alpha-D-glucosamine + 2 NAD+ + H2O <=> UDP-N-acetyl-2-amino-2-deoxy-D-glucuronate + 2 NADH + 2 H+ (R00421, EC 1.1.1.136). Catalysed by UDP-N-acetyl-D-glucosamine dehydrogenase: wbpA_2 (Mal4_44360).
- UDP-N-acetyl-2-amino-2-deoxy-D-glucuronate <=> UDP-2-acetamido-2-deoxy-alpha-D-ribo-hex-3-uluronate. UDP-N-acetyl-2-amino-2-deoxy-D-glucuronate + NAD+ <=> UDP-2-acetamido-2-deoxy-alpha-D-ribo-hex-3-uluronate + NADH + H+ (R10140, EC 1.1.1.335). Catalysed by UDP-N-acetyl-2-amino-2-deoxyglucuronate dehydrogenase: afr_7 (Mal4_34820).
- Decaprenol phosphate + UDP-N-acetyl-D-glucosamine <=> GlcNAc-pyrophosphoryldecaprenol. UDP-N-acetyl-D-glucosamine + Decaprenol phosphate <=> UMP + GlcNAc-pyrophosphoryldecaprenol (R12075, EC 2.7.8.35). Catalysed by UDP-GlcNAc:undecaprenyl-phosphate/decaprenyl-phosphate GlcNAc-1-phosphate transferase: Mal4_37830, Mal4_44350.
- GDP-mannose <=> GDP-4-dehydro-6-deoxy-D-mannose. GDP-mannose <=> GDP-4-dehydro-6-deoxy-D-mannose + H2O (R00888, EC 4.2.1.47). Catalysed by GDPmannose 4,6-dehydratase: gmd_1 (Mal4_30310), gmd_2 (Mal4_30320).
- N-Acetyl-alpha-D-galactosamine 1-phosphate <=> UDP-N-acetyl-D-galactosamine. UTP + N-Acetyl-alpha-D-galactosamine 1-phosphate <=> Diphosphate + UDP-N-acetyl-D-galactosamine (R10183, EC 2.7.7.83). Catalysed by UDP-N-acetylglucosamine/UDP-N-acetylgalactosamine diphosphorylase: Mal4_58980.
- 1D-myo-Inositol 1,3,4-trisphosphate <=> D-myo-Inositol 3,4-bisphosphate. 1D-myo-Inositol 1,3,4-trisphosphate + H2O <=> D-myo-Inositol 3,4-bisphosphate + Orthophosphate (R03427, EC 3.1.3.57). Catalysed by 3'(2'), 5'-bisphosphate nucleotidase / inositol polyphosphate 1-phosphatase: hisN_1 (Mal4_14500).
- 1D-myo-Inositol 3-phosphate <=> myo-Inositol. 1D-myo-Inositol 3-phosphate + H2O <=> myo-Inositol + Orthophosphate (R01187, EC 3.1.3.25). Catalysed by myo-inositol-1(or 4)-monophosphatase: suhB_1 (Mal4_13070), suhB_2 (Mal4_47240).
- L-Arginine <=> Agmatine. L-Arginine <=> Agmatine + CO2 (R00566, EC 4.1.1.19). Catalysed by arginine decarboxylase: speA (Mal4_14300).
- N4-Acetylaminobutanal <=> 4-Acetamidobutanoate. N4-Acetylaminobutanal + NAD+ + H2O <=> 4-Acetamidobutanoate + NADH + H+ (R05050, EC 1.2.1.3). Catalysed by aldehyde dehydrogenase (NAD+): feaB, puuC, alkH.
- D-Galacturonate <=> L-Galactonate. L-Galactonate + NADP+ <=> D-Galacturonate + NADPH + H+ (R07676, EC 1.1.1.-). Catalysed by D-galacturonate reductase: ydgJ_3 (Mal4_36600).
- D-Galacturonate <=> L-Galactonate. L-Galactonate + NAD+ <=> D-Galacturonate + NADH + H+ (R10565, EC 1.1.1.-). Catalysed by D-galacturonate reductase: ydgJ_3.
- 1-Acyl-sn-glycerol 3-phosphate <=> Phosphatidate. Phosphatidate + CoA <=> 1-Acyl-sn-glycerol 3-phosphate + Acyl-CoA (R02241, EC 2.3.1.51). Catalysed by 1-acyl-sn-glycerol-3-phosphate acyltransferase: plsC (Mal4_26450).
- Monodechloroaminopyrrolnitrin <=> Aminopyrrolnitrin. Monodechloroaminopyrrolnitrin + FADH2 + Cl- + Oxygen + H+ <=> Aminopyrrolnitrin + FAD + 2 H2O (R11106, EC 1.14.19.-). Catalysed by tetracycline 7-halogenase / FADH2 O2-dependent halogenase: Mal4_16350.
- (S)-1-Pyrroline-5-carboxylate <=> L-Proline. L-Proline + NAD+ <=> (S)-1-Pyrroline-5-carboxylate + NADH + H+ (R01248, EC 1.5.1.2). Catalysed by pyrroline-5-carboxylate reductase: proC.
- 4-Amino-5-hydroxymethyl-2-methylpyrimidine diphosphate + 4-Methyl-5-(2-phosphooxyethyl)thiazole <=> Thiamin monophosphate. 4-Amino-5-hydroxymethyl-2-methylpyrimidine diphosphate + 4-Methyl-5-(2-phosphooxyethyl)thiazole <=> Diphosphate + Thiamin monophosphate (R03223, EC 2.5.1.3). Catalysed by thiamine-phosphate pyrophosphorylase: thiE.
- L-Glutamate <=> 4-Aminobutanoate. L-Glutamate <=> 4-Aminobutanoate + CO2 (R00261, EC 4.1.1.15). Catalysed by glutamate decarboxylase: gadB.
- alpha-D-Glucose 6-phosphate <=> D-Glucose 1-phosphate. D-Glucose 1-phosphate <=> alpha-D-Glucose 6-phosphate (R00959, EC 5.4.2.2). Catalysed by phosphoglucomutase: pgcA.
- Fe-coproporphyrin III <=> Heme. Fe-coproporphyrin III + 2 S-Adenosyl-L-methionine <=> Heme + 2 CO2 + 2 5'-Deoxyadenosine + 2 L-Methionine (R12002, EC 1.3.98.6). Catalysed by AdoMet-dependent heme synthase: albA_1 (Mal4_15060).
- L-Arogenate <=> L-Phenylalanine. L-Arogenate <=> L-Phenylalanine + H2O + CO2 (R00691, EC 4.2.1.51). Catalysed by chorismate mutase / prephenate dehydratase: pheA.
- UDP-glucuronate <=> UDP-D-xylose. UDP-glucuronate <=> UDP-D-xylose + CO2 (R01384, EC 4.1.1.35). Catalysed by UDP-glucuronate decarboxylase: Mal4_57180.
- Nitrite <=> Ammonia. Ammonia + 2 H2O + 6 Oxidized ferredoxin <=> Nitrite + 6 Reduced ferredoxin + 6 H+ (R00790, EC 1.7.7.1). Catalysed by ferredoxin-nitrite reductase: sir_2 (Mal4_12930).
- Nitrite <=> Ammonia. Ammonia + 2 H2O + 6 Ferricytochrome c <=> Nitrite + 6 Ferrocytochrome c + 6 H+ (R05712, EC 1.7.2.2). Catalysed by nitrite reductase (cytochrome c-552): nrfA (Mal4_26670); cytochrome c nitrite reductase small subunit: nrfH (Mal4_26660).
- Thiosulfate <=> Tetrathionate. 2 Thiosulfate + 2 Ferricytochrome c <=> Tetrathionate + 2 Ferrocytochrome c (R00029, EC 1.8.2.2). Catalysed by thiosulfate dehydrogenase: Mal4_16380.
- Hexadecanoic acid <=> Palmitoyl-CoA. ATP + Hexadecanoic acid + CoA <=> AMP + Palmitoyl-CoA + Diphosphate (R01280, EC 6.2.1.3). Catalysed by long-chain-fatty-acid---CoA ligase: fadD (Mal4_38590).
- Ubiquinone + NADH + H+ => Ubiquinol + NAD+. Ubiquinone + NADH + H+ + 4 H+ <=> Ubiquinol + NAD+ + 4 H+ (R11945, EC 7.1.1.2). Catalysed by NADH-quinone oxidoreductase subunit A: ndhC (Mal4_49020); NADH-quinone oxidoreductase subunit B: nqo6 (Mal4_57800); NADH-quinone oxidoreductase subunit C: nqo5 (Mal4_49030); NADH-quinone oxidoreductase subunit D: nqo4 (Mal4_49040); NADH-quinone oxidoreductase subunit H: nuoH (Mal4_22190); NADH-quinone oxidoreductase subunit I: nuoI (Mal4_49000); NADH-quinone oxidoreductase subunit K: nuoK (Mal4_22170); NADH-quinone oxidoreductase subunit L: nuoL_1 (Mal4_18550), nuoL_2 (Mal4_22160); NADH-quinone oxidoreductase subunit M: ndhD1_1 (Mal4_18540), ndhD1_2 (Mal4_22150); NADH-quinone oxidoreductase subunit N: nuoN (Mal4_22140).
- D-Ribose 5-phosphate <=> 5-Phospho-alpha-D-ribose 1-diphosphate. ATP + D-Ribose 5-phosphate <=> AMP + 5-Phospho-alpha-D-ribose 1-diphosphate (R01049, EC 2.7.6.1). Catalysed by ribose-phosphate pyrophosphokinase: prs_1 (Mal4_31050), prs_2 (Mal4_43620).
- 2-Oxoadipate <=> Glutaryl-CoA. 2-Oxoadipate + CoA + NAD+ <=> Glutaryl-CoA + CO2 + NADH + H+ (R01933, EC 1.2.1.-). Catalysed by dihydrolipoyl dehydrogenase: lpd3, lpdA; 2-oxoglutarate dehydrogenase E2 component (dihydrolipoamide succinyltransferase): sucB.
- 6-Deoxy-6-sulfo-D-fructose <=> 6-Deoxy-6-sulfo-D-fructose 1-phosphate. ATP + 6-Deoxy-6-sulfo-D-fructose <=> ADP + 6-Deoxy-6-sulfo-D-fructose 1-phosphate (R10970, EC 2.7.1.184). Catalysed by sulfofructose kinase: kdgK_4 (Mal4_57950).
- Malonyl-[acyl-carrier protein] + Hexadecanoyl-[acp] <=> 3-Oxostearoyl-[acp]. Hexadecanoyl-[acp] + Malonyl-[acyl-carrier protein] <=> 3-Oxostearoyl-[acp] + Acyl-carrier protein + CO2 (R07762, EC 2.3.1.179). Catalysed by 3-oxoacyl-[acyl-carrier-protein] synthase II: fabF_1, fabF_2, fabF_3, fabF_4, fabF_5, fabF_6, fabF_7.
- 3-Oxostearoyl-[acp] <=> (3R)-3-Hydroxyoctadecanoyl-[acyl-carrier protein]. 3-Oxostearoyl-[acp] + NADPH + H+ <=> (3R)-3-Hydroxyoctadecanoyl-[acyl-carrier protein] + NADP+ (R07763, EC 1.1.1.100). Catalysed by 3-oxoacyl-[acyl-carrier protein] reductase: fabG_2, fabL_1, fabG_7, fabG_8.
- (3R)-3-Hydroxyoctadecanoyl-[acyl-carrier protein] <=> (2E)-Octadecenoyl-[acp]. (3R)-3-Hydroxyoctadecanoyl-[acyl-carrier protein] <=> (2E)-Octadecenoyl-[acp] + H2O (R07764, EC 2.3.1.-, 4.2.1.-). Catalysed by 3-hydroxyacyl-[acyl-carrier-protein] dehydratase: fabZ_1, fabZ_2, fabZ_3, fabZ_4, fabZ_5.
- (2E)-Octadecenoyl-[acp] <=> Octadecanoyl-[acyl-carrier protein]. (2E)-Octadecenoyl-[acp] + NADH + H+ <=> Octadecanoyl-[acyl-carrier protein] + NAD+ (R07765, EC 1.3.1.9). Catalysed by enoyl-[acyl-carrier protein] reductase I: fabI_1, fabI_2.
- Retinol <=> Retinal. Retinol + NAD+ <=> Retinal + NADH + H+ (R02124, EC 1.1.1.1). Catalysed by alcohol dehydrogenase, propanol-preferring: adh (Mal4_03230).
- CoA <=> Acyl-carrier protein. CoA + Apo-[acyl-carrier protein] <=> Adenosine 3',5'-bisphosphate + Acyl-carrier protein (R01625, EC 2.7.8.7, 2.7.8.-). Catalysed by holo-[acyl-carrier protein] synthase: acpS (Mal4_57690); 4'-phosphopantetheinyl transferase: Mal4_48570.
- Pantetheine 4'-phosphate <=> Dephospho-CoA. Dephospho-CoA + H2O <=> Pantetheine 4'-phosphate + AMP (R03036, EC 3.6.1.9). Catalysed by nucleoside triphosphate diphosphatase: mazG (Mal4_42910).
- (S)-3-Hydroxybutanoyl-CoA <=> (R)-3-Hydroxybutanoyl-CoA (R03276, EC 5.1.2.3). Catalysed by 3-hydroxyacyl-CoA dehydrogenase / enoyl-CoA hydratase / 3-hydroxybutyryl-CoA epimerase: fadJ.
- Propanoyl-CoA <=> Propanoyl phosphate. Propanoyl-CoA + Orthophosphate <=> Propanoyl phosphate + CoA (R00921, EC 2.3.1.8). Catalysed by putative phosphotransacetylase: pduL.
- Propanoyl-CoA <=> 2-Methylacetoacetyl-CoA. Propanoyl-CoA + Acetyl-CoA <=> CoA + 2-Methylacetoacetyl-CoA (R00927, EC 2.3.1.16). Catalysed by acetyl-CoA acyltransferase: fadA.
- L-Glutamate <=> L-Glutamine. L-Glutamine + H2O <=> L-Glutamate + Ammonia (R00256, EC 3.5.1.2, 6.3.5.5). Catalysed by carbamoyl-phosphate synthase large subunit: carB; carbamoyl-phosphate synthase small subunit: carA; phosphoribosylformylglycinamidine synthase subunit PurQ / glutaminase: purQ.
- 2-Oxoglutarate <=> L-Glutamate. 2 L-Glutamate + NADP+ <=> L-Glutamine + 2-Oxoglutarate + NADPH + H+ (R00114, EC 1.4.1.13). Catalysed by glutamate synthase (NADPH) large chain: gltB_1; glutamate synthase (NADPH) small chain: gltB_2.
- 2-Oxoglutarate <=> L-Glutamate. L-Glutamate + NAD+ + H2O <=> 2-Oxoglutarate + Ammonia + NADH + H+ (R00243, EC 1.4.1.3). Catalysed by glutamate dehydrogenase (NAD(P)+): gdhA.
- (4R)-4-Hydroxy-2-oxoglutarate <=> L-erythro-4-Hydroxyglutamate. L-erythro-4-Hydroxyglutamate + 2-Oxoglutarate <=> (4R)-4-Hydroxy-2-oxoglutarate + L-Glutamate (R05052, EC 2.6.1.1). Catalysed by aspartate aminotransferase: Mal4_50550.
- (4R)-4-Hydroxy-2-oxoglutarate <=> L-erythro-4-Hydroxyglutamate. D-Aspartate + (4R)-4-Hydroxy-2-oxoglutarate <=> Oxaloacetate + L-erythro-4-Hydroxyglutamate (R05053, EC 2.6.1.21). Catalysed by D-alanine transaminase: dat (Mal4_12100).
- Glyoxylate <=> Glycolate. Glycolate + Acceptor <=> Glyoxylate + Reduced acceptor (R00476, EC 1.1.99.14). Catalysed by glycolate dehydrogenase FAD-linked subunit: Mal4_22650; glycolate dehydrogenase FAD-binding subunit: Mal4_24190; glycolate dehydrogenase iron-sulfur subunit: lutA_1.
- L-Serine + Glyoxylate <=> Glycine + Hydroxypyruvate. L-Serine + Pyruvate <=> Hydroxypyruvate + L-Alanine (R00585, EC 2.6.1.51). Catalysed by alanine-glyoxylate transaminase / serine-glyoxylate transaminase / serine-pyruvate transaminase: pucG.
- Hydroxypyruvate <=> 2-Hydroxy-3-oxopropanoate (R01394, EC 5.3.1.22). Catalysed by hydroxypyruvate isomerase: hyi_2 (Mal4_19220).
- Glycine <=> L-2-Amino-3-oxobutanoic acid. Acetyl-CoA + Glycine <=> CoA + L-2-Amino-3-oxobutanoic acid (R00371, EC 2.3.1.29). Catalysed by glycine C-acetyltransferase: kbl (Mal4_30040).
- L-Threonine <=> L-2-Amino-3-oxobutanoic acid. L-Threonine + NAD+ <=> L-2-Amino-3-oxobutanoic acid + NADH + H+ (R01465, EC 1.1.1.103). Catalysed by threonine 3-dehydrogenase: tdh_2 (Mal4_30030).
- Acetate <=> Acetyl adenylate. ATP + Acetate <=> Diphosphate + Acetyl adenylate (R00316, EC 6.2.1.1). Catalysed by acetyl-CoA synthetase: acsA.
- Acetyl adenylate <=> Acetyl-CoA. Acetyl adenylate + CoA <=> AMP + Acetyl-CoA (R00236, EC 6.2.1.1). Catalysed by acetyl-CoA synthetase: acsA.
- Acetaldehyde <=> Acetate. Acetaldehyde + NAD+ + H2O <=> Acetate + NADH + H+ (R00710, EC 1.2.1.3). Catalysed by aldehyde dehydrogenase (NAD+): feaB, puuC, alkH.
- Acetaldehyde <=> Phosphonoacetaldehyde. Phosphonoacetaldehyde + H2O <=> Acetaldehyde + Orthophosphate (R00747, EC 3.11.1.1). Catalysed by phosphonoacetaldehyde hydrolase: phnX (Mal4_12570).
- alpha-D-Ribose 1,2-cyclic phosphate 5-phosphate <=> D-Ribose 1,5-bisphosphate. alpha-D-Ribose 1,2-cyclic phosphate 5-phosphate + H2O <=> D-Ribose 1,5-bisphosphate (R10205, EC 3.1.4.55). Catalysed by phosphoribosyl 1,2-cyclic phosphate phosphodiesterase: phnP (Mal4_23130).
- Acetyl phosphate <=> Acetate. Acetyl phosphate + H2O <=> Acetate + Orthophosphate (R00317, EC 3.6.1.7). Catalysed by acylphosphatase: acyP (Mal4_57210).
- Pyruvate <=> (S)-Lactate. (S)-Lactate + NAD+ <=> Pyruvate + NADH + H+ (R00703, EC 1.1.1.27). Catalysed by L-lactate dehydrogenase: ldh (Mal4_37580).
- L-Cysteate <=> 3-Sulfopyruvate. L-Cysteate + 2-Oxoglutarate <=> 3-Sulfopyruvate + L-Glutamate (R02433, EC 2.6.1.1). Catalysed by aspartate aminotransferase: Mal4_50550.
- Pyruvate <=> D-Alanine. D-Alanine + 2-Oxoglutarate <=> Pyruvate + D-Glutamate (R01148, EC 2.6.1.21). Catalysed by D-alanine transaminase: dat.
- D-Alanine <=> D-Alanyl-D-alanine. ATP + 2 D-Alanine <=> ADP + Orthophosphate + D-Alanyl-D-alanine (R01150, EC 6.3.2.4). Catalysed by D-alanine-D-alanine ligase: ddl (Mal4_25160).
- Pyruvate <=> D-Alanine. D-Amino acid + Pyruvate <=> 2-Oxo acid + D-Alanine (R01344, EC 2.6.1.21). Catalysed by D-alanine transaminase: dat.
- Pyruvate <=> Mercaptopyruvate. Mercaptopyruvate + Thioredoxin <=> Hydrogen sulfide + Pyruvate + Thioredoxin disulfide (R03105, EC 2.8.1.2). Catalysed by thiosulfate/3-mercaptopyruvate sulfurtransferase: rhdA (Mal4_50190).
- 3-Sulfinylpyruvate <=> 3-Sulfino-L-alanine. 3-Sulfino-L-alanine + 2-Oxoglutarate <=> 3-Sulfinylpyruvate + L-Glutamate (R02619, EC 2.6.1.1). Catalysed by aspartate aminotransferase: Mal4_50550.
- 3-Sulfino-L-alanine <=> L-Cysteine. L-Cysteine + Oxygen <=> 3-Sulfino-L-alanine (R00893, EC 1.13.11.20). Catalysed by cysteine dioxygenase: cdoA (Mal4_02770).
- L-Cysteine + [Enzyme]-cysteine <=> [Enzyme]-S-sulfanylcysteine. [Enzyme]-cysteine + L-Cysteine <=> [Enzyme]-S-sulfanylcysteine + L-Alanine (R07460, EC 2.8.1.7). Catalysed by cysteine desulfurase: iscS (Mal4_08770), nifS (Mal4_30240).
- 3-Sulfino-L-alanine <=> Hypotaurine. 3-Sulfino-L-alanine <=> Hypotaurine + CO2 (R02466, EC 4.1.1.15). Catalysed by glutamate decarboxylase: gadB.
- Taurine <=> L-Cysteate. L-Cysteate <=> Taurine + CO2 (R01682, EC 4.1.1.15). Catalysed by glutamate decarboxylase: gadB.
- Mercaptopyruvate <=> L-Cysteine. L-Cysteine + 2-Oxoglutarate <=> Mercaptopyruvate + Glutamate (R00896, EC 2.6.1.1). Catalysed by aspartate aminotransferase: Mal4_50550.
- Oxaloacetate <=> Phosphoenolpyruvate. Diphosphate + Oxaloacetate <=> Orthophosphate + Phosphoenolpyruvate + CO2 (R00346, EC 4.1.1.38). Catalysed by phosphoenolpyruvate carboxykinase (diphosphate): Mal4_57980.
- Phosphoenolpyruvate <=> Pyruvate. Nucleoside triphosphate + Pyruvate <=> NDP + Phosphoenolpyruvate (R02320, EC 2.7.1.40). Catalysed by pyruvate kinase: pyk.
- Oxaloacetate <=> L-Aspartate. L-Aspartate + H2O + Oxygen <=> Oxaloacetate + Ammonia + Hydrogen peroxide (R00357, EC 1.4.3.16). Catalysed by L-aspartate oxidase: nadB.
- Oxaloacetate <=> Pyruvate. Oxaloacetate + 2 Sodium cation <=> Pyruvate + CO2 + 2 Sodium cation (R12212, EC 7.2.4.2). Catalysed by carboxybiotin decarboxylase: gcdB (Mal4_14390).
- Glyoxylate <=> Glycolate. Glycolate + NAD+ <=> Glyoxylate + NADH + H+ (R00717, EC 1.1.1.26). Catalysed by glyoxylate reductase: ghrB.
- 2-Oxoglutarate <=> Succinyl-CoA. 2-Oxoglutarate + CoA + NAD+ <=> Succinyl-CoA + CO2 + NADH + H+ (R08549, EC 1.2.1.105). Catalysed by 2-oxoglutarate dehydrogenase E1 component: sucA; dihydrolipoyl dehydrogenase: lpd3, lpdA; 2-oxoglutarate dehydrogenase E2 component (dihydrolipoamide succinyltransferase): sucB.
- D-Glutamate <=> D-Glutamine. D-Glutamine + H2O <=> D-Glutamate + Ammonia (R01579, EC 3.5.1.2). Catalysed by phosphoribosylformylglycinamidine synthase subunit PurQ / glutaminase: purQ.
- Succinate semialdehyde <=> 2,4-Dihydroxyhept-2-enedioate. Succinate semialdehyde + Pyruvate <=> 2,4-Dihydroxyhept-2-enedioate (R01647, EC 4.1.2.52). Catalysed by 4-hydroxy-2-oxoheptanedioate aldolase: garL_2 (Mal4_16510), garL_3 (Mal4_58540).
- 2-Methylpropanoyl-CoA <=> 2-Methylprop-2-enoyl-CoA. 2-Methylpropanoyl-CoA + Acceptor <=> 2-Methylprop-2-enoyl-CoA + Reduced acceptor (R02661, EC 1.3.8.1). Catalysed by butyryl-CoA dehydrogenase: mmgC_2.
- 2-Methylprop-2-enoyl-CoA <=> (S)-3-Hydroxyisobutyryl-CoA. 2-Methylprop-2-enoyl-CoA + H2O <=> (S)-3-Hydroxyisobutyryl-CoA (R04224, EC 4.2.1.17). Catalysed by 3-hydroxyacyl-CoA dehydrogenase / enoyl-CoA hydratase / 3-hydroxybutyryl-CoA epimerase: fadJ.
- (S)-Methylmalonate semialdehyde <=> Methylmalonate. (S)-Methylmalonate semialdehyde + NAD+ + H2O <=> Methylmalonate + NADH + H+ (R03869, EC 1.2.1.3). Catalysed by aldehyde dehydrogenase (NAD+): feaB, puuC, alkH.
- D-Phenylalanine <=> Phenylpyruvate. D-Phenylalanine + H2O + Quinone <=> Phenylpyruvate + Ammonia + Hydroquinone (R01374, EC 1.4.5.1). Catalysed by D-amino-acid dehydrogenase: dadA_1 (Mal4_39050).
- D-Phenylalanine <=> Phenylpyruvate. D-Phenylalanine + 2-Oxoglutarate <=> Phenylpyruvate + D-Glutamate (R01582, EC 2.6.1.21). Catalysed by D-alanine transaminase: dat.
